Sulfur metabolism in an organism or community that the file does not name
Subsystem of SRR9205772.asm1 (Gibbons-Lab/2021_microbiome_course_data), a genome-scale metabolic model of an organism or community that the file does not name. It holds 3 reactions and 3 genes.
The model file names no subsystems; reactions are grouped by the subsystem or pathway that their identifiers have in BiGG, VMH, KEGG or MetaCyc, so a group may be only a fragment of its pathway.

1. Adenosine 5'-phosphosulfate reductase; (APSR), EC 1.8.4.10
   Adenosine 5'-phosphosulfate + Reduced thioredoxin -> AMP + 2 H+ + Sulfite + Oxidized thioredoxin  (cytosol)
   Genes: k141_86_62 or k141_88_42
   KEGG R07176; MetaNetX MNXR95901

2. FMNH2 dependent monooxygenase (FDMOtau)
   Reduced FMN + O2 + Taurine -> Aminoacetaldehyde + FMN C17H19N4O9P + H2O + H+ + Sulfite  (cytosol)
   MetaNetX MNXR99498

3. Sulfite reductase (menaquinol) periplasmic (SULR2pp)
   2 H+ [periplasm] + 3 Menaquinol 8 [cytosol] + Sulfite [periplasm] -> 3 H2O [periplasm] + Hydrogen sulfide [periplasm] + 3 Menaquinone 8 [cytosol]
   Genes: k141_102_43
   MetaNetX MNXR104651

Genes: k141_86_62, k141_88_42, k141_102_43